Pathway: Lipoic acid metabolism - Geobacillus sp. LC300
KEGG pathway gel00785
Organism: Geobacillus sp. LC300 (Prokaryotes > Bacteria > Bacilli > Geobacillus)
Genes are placed on KEGG's reference pathway by orthology. The organism may not use every step.
Only part of this genome's gene assignments is listed here.
Class: Metabolism > Metabolism of cofactors and vitamins

[Pyruvate oxidation, pyruvate => acetyl-CoA (module M00307, complete in this genome)]
Step 1: Pyruvate + Thiamin diphosphate => 2-(alpha-Hydroxyethyl)thiamine diphosphate. Pyruvate + Thiamin diphosphate <=> 2-(alpha-Hydroxyethyl)thiamine diphosphate + CO2 (R00014, EC 1.2.4.1). Catalysed by pyruvate dehydrogenase E1 component subunit alpha: IB49_08605; pyruvate dehydrogenase E1 component subunit beta: IB49_08600, IB49_15570.
Step 2: 2-(alpha-Hydroxyethyl)thiamine diphosphate + Enzyme N6-(lipoyl)lysine <=> [Dihydrolipoyllysine-residue acetyltransferase] S-acetyldihydrolipoyllysine + Thiamin diphosphate (R03270, EC 1.2.4.1). Catalysed by pyruvate dehydrogenase E1 component subunit alpha: IB49_08605; pyruvate dehydrogenase E1 component subunit beta: IB49_08600, IB49_15570.
Step 3: [Dihydrolipoyllysine-residue acetyltransferase] S-acetyldihydrolipoyllysine => Acetyl-CoA + Enzyme N6-(dihydrolipoyl)lysine. Acetyl-CoA + Enzyme N6-(dihydrolipoyl)lysine <=> CoA + [Dihydrolipoyllysine-residue acetyltransferase] S-acetyldihydrolipoyllysine (R02569, EC 2.3.1.12). Catalysed by pyruvate dehydrogenase E2 component (dihydrolipoyllysine-residue acetyltransferase): IB49_08610, IB49_15575.
  Alternative to steps 1-3: Pyruvate => Acetyl-CoA. Pyruvate + CoA + NAD+ <=> Acetyl-CoA + CO2 + NADH + H+ (R00209, EC 1.2.1.104). Catalysed by pyruvate dehydrogenase E1 component subunit alpha: IB49_08605; pyruvate dehydrogenase E1 component subunit beta: IB49_08600, IB49_15570; dihydrolipoyl dehydrogenase: IB49_03685, IB49_15580; pyruvate dehydrogenase E2 component (dihydrolipoyllysine-residue acetyltransferase): IB49_08610, IB49_15575.
Step 4: Enzyme N6-(dihydrolipoyl)lysine <=> Enzyme N6-(lipoyl)lysine. Enzyme N6-(dihydrolipoyl)lysine + NAD+ <=> Enzyme N6-(lipoyl)lysine + NADH + H+ (R07618, EC 1.8.1.4). Catalysed by dihydrolipoyl dehydrogenase: IB49_03685, IB49_15580.

[Glycine cleavage system (module M00621, complete in this genome)]
Step 1: Glycine + Lipoylprotein <=> [Protein]-S8-aminomethyldihydrolipoyllysine + CO2 (R03425, EC 1.4.4.2). Catalysed by glycine cleavage system P protein (glycine dehydrogenase) subunit 1: IB49_03925; glycine cleavage system P protein (glycine dehydrogenase) subunit 2: IB49_03920.
Step 2: [Protein]-S8-aminomethyldihydrolipoyllysine + Tetrahydrofolate <=> Dihydrolipoylprotein + 5,10-Methylenetetrahydrofolate + Ammonia (R04125, EC 2.1.2.10). Catalysed by glycine cleavage system T protein (aminomethyltransferase): IB49_03930.
Step 3: Dihydrolipoylprotein <=> Lipoylprotein. Dihydrolipoylprotein + NAD+ <=> Lipoylprotein + NADH + H+ (R03815, EC 1.8.1.4). Catalysed by dihydrolipoyl dehydrogenase: IB49_03685, IB49_15580.
Step 4: From the substrate of step 2: Glycine + Tetrahydrofolate => Ammonia + 5,10-Methylenetetrahydrofolate. Glycine + Tetrahydrofolate + NAD+ <=> 5,10-Methylenetetrahydrofolate + Ammonia + CO2 + NADH + H+ (R01221, EC 1.4.1.27). Catalysed by glycine cleavage system P protein (glycine dehydrogenase) subunit 1: IB49_03925; glycine cleavage system P protein (glycine dehydrogenase) subunit 2: IB49_03920; dihydrolipoyl dehydrogenase: IB49_03685, IB49_15580; glycine cleavage system T protein (aminomethyltransferase): IB49_03930.

[Lipoic acid biosynthesis, plants and bacteria, octanoyl-ACP => dihydrolipoyl-E2/H (module M00881, partly present)]
Step 1: Octanoyl-[acp] => [Lipoyl-carrier protein E2]-N6-octanoyl-L-lysine. Reaction R12427.
Step 2: [Lipoyl-carrier protein E2]-N6-octanoyl-L-lysine => Enzyme N6-(dihydrolipoyl)lysine. [Lipoyl-carrier protein E2]-N6-octanoyl-L-lysine + [Fe-S] cluster scaffold protein carrying a [4Fe-4S]2+ cluster + 2 S-Adenosyl-L-methionine + 2 Reduced [2Fe-2S] ferredoxin + 8 H+ <=> Enzyme N6-(dihydrolipoyl)lysine + [Fe-S] cluster scaffold protein + 2 Hydrogen sulfide + 4 Fe2+ + 2 L-Methionine + 2 5'-Deoxyadenosine + 2 Oxidized [2Fe-2S] ferredoxin (R12423, EC 2.8.1.8). Catalysed by lipoyl synthase: IB49_06975.
Step 3: From the substrate of step 1: Octanoyl-[acp] => [Glycine cleavage system H]-N6-octanoyl-L-lysine. Reaction R12428.
Step 4: [Glycine cleavage system H]-N6-octanoyl-L-lysine => Dihydrolipoylprotein. [Glycine cleavage system H]-N6-octanoyl-L-lysine + [Fe-S] cluster scaffold protein carrying a [4Fe-4S]2+ cluster + 2 S-Adenosyl-L-methionine + 2 Reduced [2Fe-2S] ferredoxin + 8 H+ <=> Dihydrolipoylprotein + [Fe-S] cluster scaffold protein + 2 Hydrogen sulfide + 4 Fe2+ + 2 L-Methionine + 2 5'-Deoxyadenosine + 2 Oxidized [2Fe-2S] ferredoxin (R12424, EC 2.8.1.8). Catalysed by lipoyl synthase: IB49_06975.

[Further reactions]
  Dihydrolipoylprotein => Enzyme N6-(dihydrolipoyl)lysine. Dihydrolipoylprotein + Lipoyl-carrier protein E2 <=> Glycine cleavage system H + Enzyme N6-(dihydrolipoyl)lysine (R12432, EC 2.3.1.204). Catalysed by lipoyl-[GcvH]:protein N-lipoyltransferase: IB49_09640.
  Links Enzyme N6-(dihydrolipoyl)lysine + 2-Methylpropanoyl-CoA and [Dihydrolipoyllysine-residue (2-methylpropanoyl)transferase] S-(2-methylpropanoyl)dihydrolipoyllysine. 2-Methylpropanoyl-CoA + Enzyme N6-(dihydrolipoyl)lysine <=> CoA + [Dihydrolipoyllysine-residue (2-methylpropanoyl)transferase] S-(2-methylpropanoyl)dihydrolipoyllysine (R02662, EC 2.3.1.168). Catalysed by 2-oxoisovalerate dehydrogenase E2 component (dihydrolipoyl transacylase): IB49_03665.
  Links Enzyme N6-(dihydrolipoyl)lysine + (S)-2-Methylbutanoyl-CoA and [Dihydrolipoyllysine-residue (2-methylpropanoyl)transferase] S-(2-methylbutanoyl)dihydrolipoyllysine. (S)-2-Methylbutanoyl-CoA + Enzyme N6-(dihydrolipoyl)lysine <=> CoA + [Dihydrolipoyllysine-residue (2-methylpropanoyl)transferase] S-(2-methylbutanoyl)dihydrolipoyllysine (R03174, EC 2.3.1.168). Catalysed by 2-oxoisovalerate dehydrogenase E2 component (dihydrolipoyl transacylase): IB49_03665.
  Links Enzyme N6-(dihydrolipoyl)lysine + 3-Methylbutanoyl-CoA and [Dihydrolipoyllysine-residue (2-methylpropanoyl)transferase] S-(3-methylbutanoyl)dihydrolipoyllysine. 3-Methylbutanoyl-CoA + Enzyme N6-(dihydrolipoyl)lysine <=> CoA + [Dihydrolipoyllysine-residue (2-methylpropanoyl)transferase] S-(3-methylbutanoyl)dihydrolipoyllysine (R04097, EC 2.3.1.168). Catalysed by 2-oxoisovalerate dehydrogenase E2 component (dihydrolipoyl transacylase): IB49_03665.
  2-Oxoglutarate + Thiamin diphosphate => 3-Carboxy-1-hydroxypropyl-ThPP. 2-Oxoglutarate + Thiamin diphosphate <=> 3-Carboxy-1-hydroxypropyl-ThPP + CO2 (R00621, EC 1.2.4.2). Catalysed by 2-oxoglutarate dehydrogenase E1 component: IB49_15390.
  3-Carboxy-1-hydroxypropyl-ThPP + Enzyme N6-(lipoyl)lysine <=> [Dihydrolipoyllysine-residue succinyltransferase] S-succinyldihydrolipoyllysine + Thiamin diphosphate (R03316, EC 1.2.4.2). Catalysed by 2-oxoglutarate dehydrogenase E1 component: IB49_15390.
  Links Thiamin diphosphate + 3-Methyl-2-oxobutanoic acid and 2-Methyl-1-hydroxypropyl-ThPP. 3-Methyl-2-oxobutanoic acid + Thiamin diphosphate <=> 2-Methyl-1-hydroxypropyl-ThPP + CO2 (R07599, EC 1.2.4.4). Catalysed by 2-oxoisovalerate dehydrogenase E1 component subunit alpha: IB49_03680; 2-oxoisovalerate dehydrogenase E1 component subunit beta: IB49_03675.
  Links 2-Methyl-1-hydroxypropyl-ThPP + Enzyme N6-(lipoyl)lysine and Thiamin diphosphate + [Dihydrolipoyllysine-residue (2-methylpropanoyl)transferase] S-(2-methylpropanoyl)dihydrolipoyllysine. 2-Methyl-1-hydroxypropyl-ThPP + Enzyme N6-(lipoyl)lysine <=> [Dihydrolipoyllysine-residue (2-methylpropanoyl)transferase] S-(2-methylpropanoyl)dihydrolipoyllysine + Thiamin diphosphate (R07600, EC 1.2.4.4). Catalysed by 2-oxoisovalerate dehydrogenase E1 component subunit alpha: IB49_03680; 2-oxoisovalerate dehydrogenase E1 component subunit beta: IB49_03675.
  Links Thiamin diphosphate + 4-Methyl-2-oxopentanoate and 3-Methyl-1-hydroxybutyl-ThPP. 4-Methyl-2-oxopentanoate + Thiamin diphosphate <=> 3-Methyl-1-hydroxybutyl-ThPP + CO2 (R07601, EC 1.2.4.4). Catalysed by 2-oxoisovalerate dehydrogenase E1 component subunit alpha: IB49_03680; 2-oxoisovalerate dehydrogenase E1 component subunit beta: IB49_03675.
  Links 3-Methyl-1-hydroxybutyl-ThPP + Enzyme N6-(lipoyl)lysine and Thiamin diphosphate + [Dihydrolipoyllysine-residue (2-methylpropanoyl)transferase] S-(3-methylbutanoyl)dihydrolipoyllysine. 3-Methyl-1-hydroxybutyl-ThPP + Enzyme N6-(lipoyl)lysine <=> [Dihydrolipoyllysine-residue (2-methylpropanoyl)transferase] S-(3-methylbutanoyl)dihydrolipoyllysine + Thiamin diphosphate (R07602, EC 1.2.4.4). Catalysed by 2-oxoisovalerate dehydrogenase E1 component subunit alpha: IB49_03680; 2-oxoisovalerate dehydrogenase E1 component subunit beta: IB49_03675.
  Links Thiamin diphosphate + (S)-3-Methyl-2-oxopentanoic acid and 2-Methyl-1-hydroxybutyl-ThPP. (S)-3-Methyl-2-oxopentanoic acid + Thiamin diphosphate <=> 2-Methyl-1-hydroxybutyl-ThPP + CO2 (R07603, EC 1.2.4.4). Catalysed by 2-oxoisovalerate dehydrogenase E1 component subunit alpha: IB49_03680; 2-oxoisovalerate dehydrogenase E1 component subunit beta: IB49_03675.
  Links 2-Methyl-1-hydroxybutyl-ThPP + Enzyme N6-(lipoyl)lysine and Thiamin diphosphate + [Dihydrolipoyllysine-residue (2-methylpropanoyl)transferase] S-(2-methylbutanoyl)dihydrolipoyllysine. 2-Methyl-1-hydroxybutyl-ThPP + Enzyme N6-(lipoyl)lysine <=> [Dihydrolipoyllysine-residue (2-methylpropanoyl)transferase] S-(2-methylbutanoyl)dihydrolipoyllysine + Thiamin diphosphate (R07604, EC 1.2.4.4). Catalysed by 2-oxoisovalerate dehydrogenase E1 component subunit alpha: IB49_03680; 2-oxoisovalerate dehydrogenase E1 component subunit beta: IB49_03675.
  [Dihydrolipoyllysine-residue succinyltransferase] S-glutaryldihydrolipoyllysine => Enzyme N6-(dihydrolipoyl)lysine + Glutaryl-CoA. Glutaryl-CoA + Enzyme N6-(dihydrolipoyl)lysine <=> CoA + [Dihydrolipoyllysine-residue succinyltransferase] S-glutaryldihydrolipoyllysine (R02571, EC 2.3.1.61). Catalysed by 2-oxoglutarate dehydrogenase E2 component (dihydrolipoamide succinyltransferase): IB49_15395.
  [Dihydrolipoyllysine-residue succinyltransferase] S-succinyldihydrolipoyllysine => Succinyl-CoA + Enzyme N6-(dihydrolipoyl)lysine. Succinyl-CoA + Enzyme N6-(dihydrolipoyl)lysine <=> CoA + [Dihydrolipoyllysine-residue succinyltransferase] S-succinyldihydrolipoyllysine (R02570, EC 2.3.1.61). Catalysed by 2-oxoglutarate dehydrogenase E2 component (dihydrolipoamide succinyltransferase): IB49_15395.

[Modules complete in this genome]
  Glycine cleavage system (M00621)
  Pyruvate oxidation, pyruvate => acetyl-CoA (M00307)
